Alanine, aspartate and glutamate metabolism in Hoylesella nanceiensis
Subsystem of 425941.89 (emmamglass/ProbioticsAndWomensHealth), a genome-scale metabolic model of Hoylesella nanceiensis. It holds 7 reactions and 12 genes.
The model file names no subsystems; reactions are grouped by the subsystem or pathway that their identifiers have in BiGG, VMH, KEGG or MetaCyc, so a group may be only a fragment of its pathway.
The model names genes by KEGG entries, such as pro:HMPREF0669_00505. These are probably homologs, not this organism's own genes.

1. Glutamate Dehydrogenase 2 (rxn27887_c), EC 1.4.1.3, 1.4.1.4
   NADP + L-Glutamate + H2O <=> NADPH + NH3 + 2-Oxoglutarate + H+  (cytosol)
   Genes: pro:HMPREF0669_00505 or pro:HMPREF0669_01764 or mbj:KQ51_01037

2. 2-oxoglutarate-glutamate aminotransferase (rxn30355_c), EC 2.6.1.1
   2-Oxoglutarate + L-Aspartate <=> L-Glutamate + Oxaloacetate  (cytosol)
   Genes: pro:HMPREF0669_00355 or pro:HMPREF0669_01123

3. Glutamate-Ammonia Ligase (rxn19836_c), EC 6.3.1.2
   ATP + NH3 + L-Glutamate => ADP + Phosphate + L-Glutamine + H+  (cytosol)
   Genes: pro:HMPREF0669_01409

4. GLUN (rxn30680_c), EC 3.5.1.2, 3.5.1.38, 6.3.5.4
   H2O + L-Glutamine => NH3 + L-Glutamate  (cytosol)
   Genes: pro:HMPREF0669_01569 or pro:HMPREF0669_01570 or haxi:HAALTHF_04080n

5. L-Aspartate ammonia-lyase (rxn00347_c), EC 3.5.1.38, 4.3.1.1
   L-Aspartate <=> NH3 + Fumarate  (cytosol)
   Genes: pro:HMPREF0669_01209

6. L-Aspartate:ammonia ligase (AMP-forming) (rxn00340_c), EC 6.3.1.1, 6.3.5.4
   ATP + NH3 + L-Aspartate => L-Asparagine + PPi + AMP + 2 H+  (cytosol)
   Genes: pro:HMPREF0669_00135

7. ASNN (rxn30618_c), EC 3.5.1.1, 3.5.1.38
   H2O + L-Asparagine => NH3 + L-Aspartate  (cytosol)
   Genes: pro:HMPREF0669_00543

Genes: pro:HMPREF0669_00505, pro:HMPREF0669_01764, mbj:KQ51_01037, pro:HMPREF0669_01569, pro:HMPREF0669_01570, haxi:HAALTHF_04080n, pro:HMPREF0669_01209, pro:HMPREF0669_00355, pro:HMPREF0669_01123, pro:HMPREF0669_00135, pro:HMPREF0669_01409, pro:HMPREF0669_00543